A KEGG organism pathway
Organism: Melaminivora suipulveris (Prokaryotes > Bacteria > Betaproteobacteria > Melaminivora) (part 4 of 7)
Derived from the reference map by orthology, which does not show that the pathway is active here.

Reaction sequence 55 (genes listed for only part of it)
1) Malonyl-[acyl-carrier protein] <=> Malonyl-[acp] methyl ester. S-Adenosyl-L-methionine + Malonyl-[acyl-carrier protein] <=> S-Adenosyl-L-homocysteine + Malonyl-[acp] methyl ester (R09543, EC 2.1.1.197). Catalysed by malonyl-CoA O-methyltransferase: C6568_12490.
2) Malonyl-[acp] methyl ester <=> 3-Ketoglutaryl-[acp] methyl ester. Malonyl-[acp] methyl ester + Malonyl-[acyl-carrier protein] <=> 3-Ketoglutaryl-[acp] methyl ester + CO2 + Acyl-carrier protein (R10115, EC 2.3.1.179, 2.3.1.41). Catalysed by 3-oxoacyl-[acyl-carrier-protein] synthase I: C6568_06005, C6568_08540; 3-oxoacyl-[acyl-carrier-protein] synthase II: fabF, C6568_08595.
3) 3-Ketoglutaryl-[acp] methyl ester <=> 3-Hydroxyglutaryl-[acp] methyl ester. 3-Ketoglutaryl-[acp] methyl ester + NADPH + H+ <=> 3-Hydroxyglutaryl-[acp] methyl ester + NADP+ (R10116, EC 1.1.1.100). Catalysed by 3-oxoacyl-[acyl-carrier protein] reductase: fabG, C6568_03705, C6568_06370, C6568_08525.
4) 3-Hydroxyglutaryl-[acp] methyl ester <=> Enoylglutaryl-[acp] methyl ester. 3-Hydroxyglutaryl-[acp] methyl ester <=> Enoylglutaryl-[acp] methyl ester + H2O (R10117, EC 4.2.1.59). Catalysed by 3-hydroxyacyl-[acyl-carrier-protein] dehydratase: C6568_08575, fabZ.
5) Enoylglutaryl-[acp] methyl ester <=> Glutaryl-[acp] methyl ester. Enoylglutaryl-[acp] methyl ester + NADPH + H+ <=> Glutaryl-[acp] methyl ester + NADP+ (R10118, EC 1.3.1.10). Catalysed by enoyl-[acyl-carrier protein] reductase I: C6568_00140.
6) Glutaryl-[acp] methyl ester <=> 3-Ketopimeloyl-[acp] methyl ester. Glutaryl-[acp] methyl ester + Malonyl-[acyl-carrier protein] <=> 3-Ketopimeloyl-[acp] methyl ester + CO2 + Acyl-carrier protein (R10119, EC 2.3.1.179, 2.3.1.41). Catalysed by 3-oxoacyl-[acyl-carrier-protein] synthase I: C6568_06005, C6568_08540; 3-oxoacyl-[acyl-carrier-protein] synthase II: fabF, C6568_08595.
7) 3-Ketopimeloyl-[acp] methyl ester <=> 3-Hydroxypimeloyl-[acp] methyl ester. 3-Ketopimeloyl-[acp] methyl ester + NADPH + H+ <=> 3-Hydroxypimeloyl-[acp] methyl ester + NADP+ (R10120, EC 1.1.1.100). Catalysed by 3-oxoacyl-[acyl-carrier protein] reductase: fabG, C6568_03705, C6568_06370, C6568_08525.
8) 3-Hydroxypimeloyl-[acp] methyl ester <=> Enoylpimeloyl-[acp] methyl ester. 3-Hydroxypimeloyl-[acp] methyl ester <=> Enoylpimeloyl-[acp] methyl ester + H2O (R10121, EC 4.2.1.59). Catalysed by 3-hydroxyacyl-[acyl-carrier-protein] dehydratase: C6568_08575, fabZ.
9) Enoylpimeloyl-[acp] methyl ester <=> Pimeloyl-[acyl-carrier protein] methyl ester. Enoylpimeloyl-[acp] methyl ester + NADPH + H+ <=> Pimeloyl-[acyl-carrier protein] methyl ester + NADP+ (R10122, EC 1.3.1.10). Catalysed by enoyl-[acyl-carrier protein] reductase I: C6568_00140.
10) Pimeloyl-[acyl-carrier protein] methyl ester <=> Pimeloyl-[acyl-carrier protein]. Reaction R09725. No gene is listed for this step.

Reaction sequence 56 (genes listed for only part of it)
1) GTP <=> 2,5-Diamino-6-(5-phospho-D-ribosylamino)pyrimidin-4(3H)-one. GTP + 4 H2O <=> Formate + 2,5-Diamino-6-(5-phospho-D-ribosylamino)pyrimidin-4(3H)-one + 2 Orthophosphate (R00425, EC 3.5.4.25). Catalysed by 3,4-dihydroxy 2-butanone 4-phosphate synthase / GTP cyclohydrolase II: ribB (C6568_15405).
2) 2,5-Diamino-6-(5-phospho-D-ribosylamino)pyrimidin-4(3H)-one <=> 5-Amino-6-(5'-phosphoribosylamino)uracil. 2,5-Diamino-6-(5-phospho-D-ribosylamino)pyrimidin-4(3H)-one + H2O <=> 5-Amino-6-(5'-phosphoribosylamino)uracil + Ammonia (R03459, EC 3.5.4.26). Catalysed by diaminohydroxyphosphoribosylaminopyrimidine deaminase / 5-amino-6-(5-phosphoribosylamino)uracil reductase: ribD (C6568_02740).
3) 5-Amino-6-(5'-phosphoribosylamino)uracil <=> 5-Amino-6-(5'-phospho-D-ribitylamino)uracil. 5-Amino-6-(5'-phospho-D-ribitylamino)uracil + NADP+ <=> 5-Amino-6-(5'-phosphoribosylamino)uracil + NADPH + H+ (R03458, EC 1.1.1.193). Catalysed by diaminohydroxyphosphoribosylaminopyrimidine deaminase / 5-amino-6-(5-phosphoribosylamino)uracil reductase: ribD.
4) 5-Amino-6-(5'-phospho-D-ribitylamino)uracil <=> 5-Amino-6-(1-D-ribitylamino)uracil. Reaction R07280. No gene is listed for this step.
5) New starting compound: D-Ribulose 5-phosphate <=> L-3,4-Dihydroxybutan-2-one 4-phosphate. D-Ribulose 5-phosphate <=> L-3,4-Dihydroxybutan-2-one 4-phosphate + Formate (R07281, EC 4.1.99.12). Catalysed by 3,4-dihydroxy 2-butanone 4-phosphate synthase / GTP cyclohydrolase II: ribB.
6) 5-Amino-6-(1-D-ribitylamino)uracil + L-3,4-Dihydroxybutan-2-one 4-phosphate <=> 6,7-Dimethyl-8-(D-ribityl)lumazine. 5-Amino-6-(1-D-ribitylamino)uracil + L-3,4-Dihydroxybutan-2-one 4-phosphate <=> 6,7-Dimethyl-8-(D-ribityl)lumazine + 2 H2O + Orthophosphate (R04457, EC 2.5.1.78). Catalysed by 6,7-dimethyl-8-ribityllumazine synthase: C6568_15400.
7) 6,7-Dimethyl-8-(D-ribityl)lumazine <=> Riboflavin. 2 6,7-Dimethyl-8-(D-ribityl)lumazine <=> Riboflavin + 5-Amino-6-(1-D-ribitylamino)uracil (R00066, EC 2.5.1.9). Catalysed by riboflavin synthase: C6568_09705.
8) Riboflavin <=> FMN. ATP + Riboflavin <=> ADP + FMN (R00549, EC 2.7.1.26). Catalysed by riboflavin kinase / FMN adenylyltransferase: C6568_03650.
9) FMN <=> FAD. ATP + FMN <=> Diphosphate + FAD (R00161, EC 2.7.7.2). Catalysed by riboflavin kinase / FMN adenylyltransferase: C6568_03650.

Reaction sequence 57 (genes listed for only part of it)
1) D-Glyceraldehyde 3-phosphate + Pyruvate <=> 1-Deoxy-D-xylulose 5-phosphate. Pyruvate + D-Glyceraldehyde 3-phosphate <=> 1-Deoxy-D-xylulose 5-phosphate + CO2 (R05636, EC 2.2.1.7). Catalysed by 1-deoxy-D-xylulose-5-phosphate synthase: C6568_13755.
2) 1-Deoxy-D-xylulose 5-phosphate <=> 2-C-Methyl-D-erythritol 4-phosphate. 2-C-Methyl-D-erythritol 4-phosphate + NADP+ <=> 1-Deoxy-D-xylulose 5-phosphate + NADPH + H+ (R05688, EC 1.1.1.267). Catalysed by 1-deoxy-D-xylulose-5-phosphate reductoisomerase: C6568_17630.
3) 2-C-Methyl-D-erythritol 4-phosphate <=> 4-(Cytidine 5'-diphospho)-2-C-methyl-D-erythritol. 2-C-Methyl-D-erythritol 4-phosphate + CTP <=> 4-(Cytidine 5'-diphospho)-2-C-methyl-D-erythritol + Diphosphate (R05633, EC 2.7.7.60). Catalysed by 2-C-methyl-D-erythritol 4-phosphate cytidylyltransferase: C6568_00650.
4) 4-(Cytidine 5'-diphospho)-2-C-methyl-D-erythritol <=> 2-Phospho-4-(cytidine 5'-diphospho)-2-C-methyl-D-erythritol. 4-(Cytidine 5'-diphospho)-2-C-methyl-D-erythritol + ATP <=> 2-Phospho-4-(cytidine 5'-diphospho)-2-C-methyl-D-erythritol + ADP (R05634, EC 2.7.1.148). Catalysed by 4-diphosphocytidyl-2-C-methyl-D-erythritol kinase: C6568_13165.
5) 2-Phospho-4-(cytidine 5'-diphospho)-2-C-methyl-D-erythritol <=> 2-C-Methyl-D-erythritol 2,4-cyclodiphosphate. 2-Phospho-4-(cytidine 5'-diphospho)-2-C-methyl-D-erythritol <=> 2-C-Methyl-D-erythritol 2,4-cyclodiphosphate + CMP (R05637, EC 4.6.1.12). Catalysed by 2-C-methyl-D-erythritol 2,4-cyclodiphosphate synthase: C6568_00655.
6) 2-C-Methyl-D-erythritol 2,4-cyclodiphosphate <=> 1-Hydroxy-2-methyl-2-butenyl 4-diphosphate. 2-C-Methyl-D-erythritol 2,4-cyclodiphosphate + 2 Reduced ferredoxin <=> 1-Hydroxy-2-methyl-2-butenyl 4-diphosphate + H2O + 2 Oxidized ferredoxin (R08689, EC 1.17.7.1). Catalysed by (E)-4-hydroxy-3-methylbut-2-enyl-diphosphate synthase: ispG (C6568_02620). Alternatively: 1-Hydroxy-2-methyl-2-butenyl 4-diphosphate + H2O + Oxidized flavodoxin <=> 2-C-Methyl-D-erythritol 2,4-cyclodiphosphate + Reduced flavodoxin (R10859, EC 1.17.7.3). Catalysed by (E)-4-hydroxy-3-methylbut-2-enyl-diphosphate synthase: ispG.
7) 1-Hydroxy-2-methyl-2-butenyl 4-diphosphate <=> Isopentenyl diphosphate. 1-Hydroxy-2-methyl-2-butenyl 4-diphosphate + 2 Reduced ferredoxin + 2 H+ <=> Isopentenyl diphosphate + 2 Oxidized ferredoxin + H2O (R05884, EC 1.17.7.4). Catalysed by 4-hydroxy-3-methylbut-2-en-1-yl diphosphate reductase: C6568_12970.
8) Isopentenyl diphosphate <=> Dimethylallyl diphosphate. Reaction R01123. No gene is listed for this step.

Reaction sequence 58 (genes listed for only part of it)
1) Phenylacetic acid <=> Phenylacetyl-CoA. ATP + Phenylacetic acid + CoA <=> AMP + Diphosphate + Phenylacetyl-CoA (R02539, EC 6.2.1.30). Catalysed by phenylacetate-CoA ligase: paaF (C6568_07250).
2) Phenylacetyl-CoA <=> 2-(1,2-Epoxy-1,2-dihydrophenyl)acetyl-CoA. Phenylacetyl-CoA + Oxygen + NADPH + H+ <=> 2-(1,2-Epoxy-1,2-dihydrophenyl)acetyl-CoA + H2O + NADP+ (R09838, EC 1.14.13.149). Catalysed by ring-1,2-phenylacetyl-CoA epoxidase subunit PaaA: C6568_07265; ring-1,2-phenylacetyl-CoA epoxidase subunit PaaB: C6568_07270; ring-1,2-phenylacetyl-CoA epoxidase subunit PaaC: paaI (C6568_07275); ring-1,2-phenylacetyl-CoA epoxidase subunit PaaD: paaJ (C6568_07280); ring-1,2-phenylacetyl-CoA epoxidase subunit PaaE: paaK (C6568_07285).
3) 2-(1,2-Epoxy-1,2-dihydrophenyl)acetyl-CoA <=> 2-Oxepin-2(3H)-ylideneacetyl-CoA (R09837, EC 5.3.3.18). Catalysed by 2-(1,2-epoxy-1,2-dihydrophenyl)acetyl-CoA isomerase: C6568_07240, C6568_08390, C6568_08935.
4) 2-Oxepin-2(3H)-ylideneacetyl-CoA <=> 3-Oxo-5,6-dehydrosuberyl-CoA semialdehyde. Reaction R09836. No gene is listed for this step.
5) 3-Oxo-5,6-dehydrosuberyl-CoA semialdehyde <=> 3-Oxo-5,6-dehydrosuberyl-CoA. Reaction R09820. No gene is listed for this step.
6) 3-Oxo-5,6-dehydrosuberyl-CoA <=> 5-Carboxy-2-pentenoyl-CoA. 3-Oxo-5,6-dehydrosuberyl-CoA + CoA <=> 5-Carboxy-2-pentenoyl-CoA + Acetyl-CoA (R09839, EC 2.3.1.223). Catalysed by 2-(1,2-epoxy-1,2-dihydrophenyl)acetyl-CoA isomerase: C6568_07240, C6568_08390, C6568_08935.
7) 5-Carboxy-2-pentenoyl-CoA <=> (3S)-3-Hydroxyadipyl-CoA. 5-Carboxy-2-pentenoyl-CoA + H2O <=> (3S)-3-Hydroxyadipyl-CoA (R06942, EC 4.2.1.17). Catalysed by enoyl-CoA hydratase: C6568_12030; 3-hydroxyacyl-CoA dehydrogenase / enoyl-CoA hydratase / 3-hydroxybutyryl-CoA epimerase: C6568_13675.
8) (3S)-3-Hydroxyadipyl-CoA <=> 3-Oxoadipyl-CoA. (3S)-3-Hydroxyadipyl-CoA + NAD+ <=> 3-Oxoadipyl-CoA + NADH + H+ (R06941, EC 1.1.1.157, 1.1.1.35). Catalysed by 3-hydroxybutyryl-CoA dehydrogenase: C6568_06350; 3-hydroxyacyl-CoA dehydrogenase / enoyl-CoA hydratase / 3-hydroxybutyryl-CoA epimerase: C6568_13675.
9) 3-Oxoadipyl-CoA <=> Succinyl-CoA. Succinyl-CoA + Acetyl-CoA <=> CoA + 3-Oxoadipyl-CoA (R00829, EC 2.3.1.16). Catalysed by acetyl-CoA acyltransferase: C6568_05355, C6568_08460.

Reaction sequence 59 (genes listed for only part of it)
1) Glycine <=> L-Serine. 5,10-Methylenetetrahydrofolate + Glycine + H2O <=> Tetrahydrofolate + L-Serine (R00945, EC 2.1.2.1). Catalysed by glycine hydroxymethyltransferase: glyA (C6568_14895).
2) L-Serine <=> Hydroxypyruvate. Reaction R00588. No gene is listed for this step.
3) Hydroxypyruvate <=> D-Glycerate. D-Glycerate + NAD+ <=> Hydroxypyruvate + NADH + H+ (R01388, EC 1.1.1.81). Catalysed by glyoxylate/hydroxypyruvate/2-ketogluconate reductase: C6568_15605; glyoxylate/hydroxypyruvate reductase: C6568_11505.
4) D-Glycerate <=> 2-Phospho-D-glycerate. D-Glycerate + ATP <=> 2-Phospho-D-glycerate + ADP (R08572, EC 2.7.1.165). Catalysed by glycerate 2-kinase: C6568_14195.
5) 2-Phospho-D-glycerate <=> Phosphoenolpyruvate. Reaction R00658 (C6568_13515), as in step 2 of reaction sequence 12.
6) Phosphoenolpyruvate <=> Oxaloacetate. Reaction R00345 (C6568_14155), as in step 3 of reaction sequence 50.
7) Oxaloacetate <=> (S)-Malate. Reaction R00342 (C6568_02095), as in step 10 of reaction sequence 5.
8) (S)-Malate <=> L-Malyl-CoA. Reaction R01256. No gene is listed for this step.
9) L-Malyl-CoA <=> Glyoxylate. Reaction R00473. No gene is listed for this step.
10) Glyoxylate <=> Glycine. Reaction R00588. No gene is listed for this step.

Reaction sequence 60
1) L-Glutamine <=> Carbamoyl phosphate. 2 ATP + L-Glutamine + HCO3- + H2O <=> 2 ADP + Orthophosphate + L-Glutamate + Carbamoyl phosphate (R00575, EC 6.3.5.5). Catalysed by carbamoyl-phosphate synthase large subunit: carB (C6568_00695); carbamoyl-phosphate synthase small subunit: C6568_00690.
2) Carbamoyl phosphate <=> N-Carbamoyl-L-aspartate. Carbamoyl phosphate + L-Aspartate <=> Orthophosphate + N-Carbamoyl-L-aspartate (R01397, EC 2.1.3.2). Catalysed by aspartate carbamoyltransferase catalytic subunit: pyrB (C6568_12275).
3) N-Carbamoyl-L-aspartate <=> (S)-Dihydroorotate. (S)-Dihydroorotate + H2O <=> N-Carbamoyl-L-aspartate (R01993, EC 3.5.2.3). Catalysed by dihydroorotase: C6568_11555, C6568_12280.
4) (S)-Dihydroorotate <=> Orotate. (S)-Dihydroorotate + Quinone <=> Orotate + Hydroquinone (R01868, EC 1.3.5.2). Catalysed by dihydroorotate dehydrogenase: C6568_17460.
5) Orotate + 5-Phospho-alpha-D-ribose 1-diphosphate <=> Orotidine 5'-phosphate. Orotidine 5'-phosphate + Diphosphate <=> Orotate + 5-Phospho-alpha-D-ribose 1-diphosphate (R01870, EC 2.4.2.10). Catalysed by orotate phosphoribosyltransferase: C6568_07820.
6) Orotidine 5'-phosphate <=> UMP. Orotidine 5'-phosphate <=> UMP + CO2 (R00965, EC 4.1.1.23). Catalysed by orotidine-5'-phosphate decarboxylase: pyrF (C6568_09625).

Reaction sequence 61 (genes listed for only part of it)
1) Sulfur-carrier protein <=> Adenylyl-[sulfur-carrier protein]. Reaction R07459. No gene is listed for this step.
2) Adenylyl-[sulfur-carrier protein] <=> Thiocarboxy-[sulfur-carrier protein]. Reaction R07461. No gene is listed for this step.
3) New starting compound: Glycine <=> Iminoglycine. Glycine + Oxygen <=> Iminoglycine + Hydrogen peroxide (R07463, EC 1.4.3.19). Catalysed by glycine oxidase: C6568_14710.
4) 1-Deoxy-D-xylulose 5-phosphate + Iminoglycine + Thiocarboxy-[sulfur-carrier protein] <=> 2-[(2R,5Z)-2-Carboxy-4-methylthiazol-5(2H)-ylidene]ethyl phosphate. 1-Deoxy-D-xylulose 5-phosphate + Iminoglycine + Thiocarboxy-[sulfur-carrier protein] <=> 2-[(2R,5Z)-2-Carboxy-4-methylthiazol-5(2H)-ylidene]ethyl phosphate + Sulfur-carrier protein + 2 H2O (R10247, EC 2.8.1.10). Catalysed by thiazole synthase: C6568_14700.
5) 2-[(2R,5Z)-2-Carboxy-4-methylthiazol-5(2H)-ylidene]ethyl phosphate <=> 2-(2-Carboxy-4-methylthiazol-5-yl)ethyl phosphate. Reaction R09977. No gene is listed for this step.
6) New starting compound: Aminoimidazole ribotide <=> 4-Amino-2-methyl-5-(phosphooxymethyl)pyrimidine. Aminoimidazole ribotide + S-Adenosyl-L-methionine <=> 4-Amino-2-methyl-5-(phosphooxymethyl)pyrimidine + 5'-Deoxyadenosine + L-Methionine + Formate + CO (R03472, EC 4.1.99.17). Catalysed by phosphomethylpyrimidine synthase: C6568_11830.
7) 4-Amino-2-methyl-5-(phosphooxymethyl)pyrimidine <=> 4-Amino-5-hydroxymethyl-2-methylpyrimidine diphosphate. ATP + 4-Amino-2-methyl-5-(phosphooxymethyl)pyrimidine <=> ADP + 4-Amino-5-hydroxymethyl-2-methylpyrimidine diphosphate (R04509, EC 2.7.4.7). Catalysed by hydroxymethylpyrimidine/phosphomethylpyrimidine kinase: C6568_12225, thiD (C6568_14715).
8) 4-Amino-5-hydroxymethyl-2-methylpyrimidine diphosphate + 2-(2-Carboxy-4-methylthiazol-5-yl)ethyl phosphate <=> Thiamin monophosphate. 4-Amino-5-hydroxymethyl-2-methylpyrimidine diphosphate + 2-(2-Carboxy-4-methylthiazol-5-yl)ethyl phosphate <=> Thiamin monophosphate + Diphosphate + CO2 (R10712, EC 2.5.1.3). Catalysed by thiamine-phosphate pyrophosphorylase: C6568_14695.
9) Thiamin monophosphate <=> Thiamin diphosphate. ATP + Thiamin monophosphate <=> ADP + Thiamin diphosphate (R00617, EC 2.7.4.16). Catalysed by thiamine-monophosphate kinase: thiL (C6568_07210).

Reaction sequence 62 (genes listed for only part of it)
1) Chorismate <=> 4-Hydroxybenzoate. 4-Hydroxybenzoate + Pyruvate <=> Chorismate (R01302, EC 4.1.3.40). Catalysed by chorismate lyase / 3-hydroxybenzoate synthase: C6568_05960.
2) 4-Hydroxybenzoate + all-trans-Polyprenyl diphosphate <=> 4-Hydroxy-3-polyprenylbenzoate. all-trans-Polyprenyl diphosphate + 4-Hydroxybenzoate <=> 4-Hydroxy-3-polyprenylbenzoate + Diphosphate (R05000, EC 2.5.1.39). Catalysed by 4-hydroxybenzoate polyprenyltransferase: C6568_07090.
3) 4-Hydroxy-3-polyprenylbenzoate <=> 2-Polyprenylphenol. Reaction R04985. No gene is listed for this step.
4) 2-Polyprenylphenol <=> 2-Polyprenyl-6-hydroxyphenol. Reaction R08768. No gene is listed for this step.
5) 2-Polyprenyl-6-hydroxyphenol <=> 2-Polyprenyl-6-methoxyphenol. 2-Polyprenyl-6-hydroxyphenol + S-Adenosyl-L-methionine <=> 2-Polyprenyl-6-methoxyphenol + S-Adenosyl-L-homocysteine (R08769, EC 2.1.1.222). Catalysed by 2-polyprenyl-6-hydroxyphenyl methylase / 3-demethylubiquinone-9 3-methyltransferase: C6568_01135.
6) 2-Polyprenyl-6-methoxyphenol <=> 2-Methoxy-6-all-trans-polyprenyl-1,4-benzoquinol. Reaction R12658. No gene is listed for this step.
7) 2-Methoxy-6-all-trans-polyprenyl-1,4-benzoquinol <=> 5-Methoxy-2-methyl-3-(all-trans-polyprenyl)benzene-1,4-diol. S-Adenosyl-L-methionine + 2-Methoxy-6-all-trans-polyprenyl-1,4-benzoquinol <=> S-Adenosyl-L-homocysteine + 5-Methoxy-2-methyl-3-(all-trans-polyprenyl)benzene-1,4-diol (R09737, EC 2.1.1.201). Catalysed by demethylmenaquinone methyltransferase / 2-methoxy-6-polyprenyl-1,4-benzoquinol methylase: C6568_13015.
8) 5-Methoxy-2-methyl-3-(all-trans-polyprenyl)benzene-1,4-diol <=> 3-Demethylubiquinol. Reaction R12067. No gene is listed for this step.
9) 3-Demethylubiquinol <=> Ubiquinol. S-Adenosyl-L-methionine + 3-Demethylubiquinol <=> S-Adenosyl-L-homocysteine + Ubiquinol (R12657, EC 2.1.1.64). Catalysed by 2-polyprenyl-6-hydroxyphenyl methylase / 3-demethylubiquinone-9 3-methyltransferase: C6568_01135.

Reaction sequence 63 (genes listed for only part of it)
1) D-Erythrose 4-phosphate <=> 4-Phospho-D-erythronate. Reaction R01825. No gene is listed for this step.
2) 4-Phospho-D-erythronate <=> 2-Oxo-3-hydroxy-4-phosphobutanoate. Reaction R04210. No gene is listed for this step.
3) 2-Oxo-3-hydroxy-4-phosphobutanoate <=> O-Phospho-4-hydroxy-L-threonine. O-Phospho-4-hydroxy-L-threonine + 2-Oxoglutarate <=> 2-Oxo-3-hydroxy-4-phosphobutanoate + L-Glutamate (R05085, EC 2.6.1.52). Catalysed by phosphoserine aminotransferase: C6568_01150.
4) O-Phospho-4-hydroxy-L-threonine <=> 2-Amino-3-oxo-4-phosphonooxybutyrate. O-Phospho-4-hydroxy-L-threonine + NAD+ <=> 2-Amino-3-oxo-4-phosphonooxybutyrate + NADH + H+ (R05681, EC 1.1.1.262). Catalysed by 4-hydroxythreonine-4-phosphate dehydrogenase: pdxA (C6568_04175).
5) 2-Amino-3-oxo-4-phosphonooxybutyrate <=> 3-Amino-2-oxopropyl phosphate. 2-Amino-3-oxo-4-phosphonooxybutyrate <=> 3-Amino-2-oxopropyl phosphate + CO2 (R07406, EC 1.1.1.262). Catalysed by 4-hydroxythreonine-4-phosphate dehydrogenase: pdxA.
6) 3-Amino-2-oxopropyl phosphate <=> Pyridoxine phosphate. 3-Amino-2-oxopropyl phosphate + 1-Deoxy-D-xylulose 5-phosphate <=> Pyridoxine phosphate + Orthophosphate + 2 H2O (R05838, EC 2.6.99.2). Catalysed by pyridoxine 5-phosphate synthase: C6568_03105.
7) Pyridoxine phosphate <=> Pyridoxal phosphate. Pyridoxine phosphate + Oxygen <=> Hydrogen peroxide + Pyridoxal phosphate (R00278, EC 1.4.3.5). Catalysed by pyridoxamine 5'-phosphate oxidase: pdxH (C6568_01035).

Reaction sequence 64 (genes listed for only part of it)
1) Oxaloacetate + Propanoyl-CoA <=> 2-Methylcitrate. Reaction R00931. No gene is listed for this step.
2) 2-Methylcitrate <=> 2-Methyl-trans-aconitate. Reaction R11263. No gene is listed for this step.
3) 2-Methyl-trans-aconitate <=> (Z)-But-2-ene-1,2,3-tricarboxylate. Reaction R11264. No gene is listed for this step.
4) (Z)-But-2-ene-1,2,3-tricarboxylate <=> (2S,3R)-3-Hydroxybutane-1,2,3-tricarboxylate. (2S,3R)-3-Hydroxybutane-1,2,3-tricarboxylate <=> (Z)-But-2-ene-1,2,3-tricarboxylate + H2O (R04425, EC 4.2.1.99). Catalysed by aconitate hydratase 2 / 2-methylisocitrate dehydratase: acnB; aconitate hydratase A / 2-methylisocitrate dehydratase: acnA.
5) (2S,3R)-3-Hydroxybutane-1,2,3-tricarboxylate <=> Succinate. (2S,3R)-3-Hydroxybutane-1,2,3-tricarboxylate <=> Pyruvate + Succinate (R00409, EC 4.1.3.30). Catalysed by isocitrate/methylisocitrate lyase: C6568_15210.
6) Succinate <=> Fumarate. Reaction R02164 (C6568_02115, sdhB, sdhC, sdhD), as in step 8 of reaction sequence 5.
7) Fumarate <=> (S)-Malate. Reaction R01082 (C6568_14075, fumC), as in step 9 of reaction sequence 5.
8) (S)-Malate <=> Oxaloacetate. Reaction R00342 (C6568_02095), as in step 10 of reaction sequence 5.

Reaction sequence 65 (genes listed for only part of it)
1) L-Tyrosine <=> 3-(4-Hydroxyphenyl)pyruvate. Reaction R00734 (C6568_00495, C6568_04245, C6568_17275), as in step 3 of reaction sequence 41.
2) 3-(4-Hydroxyphenyl)pyruvate <=> Homogentisate. 3-(4-Hydroxyphenyl)pyruvate + Oxygen <=> Homogentisate + CO2 (R02521, EC 1.13.11.27). Catalysed by 4-hydroxyphenylpyruvate dioxygenase: hppD (C6568_06035).
3) Homogentisate <=> 4-Maleylacetoacetate. Reaction R02519. No gene is listed for this step.
4) 4-Maleylacetoacetate <=> 4-Fumarylacetoacetate (R03181, EC 5.2.1.2). Catalysed by maleylacetoacetate isomerase: maiA (C6568_01985).
5) 4-Fumarylacetoacetate <=> Acetoacetate + Fumarate. Acetoacetate + Fumarate <=> 4-Fumarylacetoacetate + H2O (R01364, EC 3.7.1.2). Catalysed by fumarylacetoacetate (FAA) hydrolase: C6568_01990, C6568_06810.

Reaction sequence 66 (genes listed for only part of it)
1) Nitrate <=> Nitrite. Nitrite + Acceptor + H2O <=> Nitrate + Reduced acceptor (R00798, EC 1.7.99.-). Catalysed by nitrate reductase / nitrite oxidoreductase, alpha subunit: C6568_06865; nitrate reductase / nitrite oxidoreductase, beta subunit: narH (C6568_06860); nitrate reductase gamma subunit: narI (C6568_06850).
2) Nitrite <=> Nitric oxide. Nitric oxide + H2O + Ferricytochrome c <=> Nitrite + Ferrocytochrome c + H+ (R00783, EC 1.7.2.1). Catalysed by nitrite reductase (NO-forming) / hydroxylamine reductase: C6568_09615. Alternatively: Nitric oxide + H2O + Oxidized azurin <=> Nitrite + Reduced azurin + H+ (R00785, EC 1.7.2.1). Catalysed by nitrite reductase (NO-forming) / hydroxylamine reductase: C6568_09615.
3) Nitric oxide <=> Nitrous oxide. 2 Nitric oxide + 2 Ferrocytochrome c + 2 H+ <=> Nitrous oxide + 2 Ferricytochrome c + H2O (R00294, EC 1.7.2.5). Catalysed by nitric oxide reductase subunit C: C6568_03735; nitric oxide reductase subunit B: C6568_03730, C6568_08490.
4) Nitrous oxide <=> Nitrogen. Reaction R02804. No gene is listed for this step.

Reaction sequence 67 (genes listed for only part of it)
1) Xanthine <=> Urate. Reaction R02103 (C6568_03445, C6568_03440, xdhA, xdhB, C6568_03435), as in step 7 of reaction sequence 21.
2) Urate <=> 5-Hydroxyisourate. Urate + NADH + H+ + Oxygen <=> 5-Hydroxyisourate + NAD+ + H2O (R09514, EC 1.14.13.113). Catalysed by FAD-dependent urate hydroxylase: C6568_10750.
3) 5-Hydroxyisourate <=> 5-Hydroxy-2-oxo-4-ureido-2,5-dihydro-1H-imidazole-5-carboxylate. 5-Hydroxyisourate + H2O <=> 5-Hydroxy-2-oxo-4-ureido-2,5-dihydro-1H-imidazole-5-carboxylate (R06601, EC 3.5.2.17). Catalysed by 5-hydroxyisourate hydrolase: uraH (C6568_14215).
4) 5-Hydroxy-2-oxo-4-ureido-2,5-dihydro-1H-imidazole-5-carboxylate <=> (S)-Allantoin. Reaction R06604. No gene is listed for this step.
5) (S)-Allantoin <=> Allantoate. (S)-Allantoin + H2O <=> Allantoate (R02425, EC 3.5.2.5). Catalysed by allantoinase: puuE (C6568_14185).
6) Allantoate <=> Urea. Reaction R02422. No gene is listed for this step.

Reaction sequence 68 (genes listed for only part of it)
1) L-Methionine <=> S-Adenosyl-L-methionine. Orthophosphate + Diphosphate + S-Adenosyl-L-methionine <=> ATP + L-Methionine + H2O (R00177, EC 2.5.1.6). Catalysed by S-adenosylmethionine synthetase: C6568_04525.
2) S-Adenosyl-L-methionine <=> S-Adenosyl-L-homocysteine. S-Adenosyl-L-methionine + DNA cytosine <=> S-Adenosyl-L-homocysteine + 5-Methylcytosine in DNA (R04858, EC 2.1.1.37). Catalysed by DNA (cytosine-5)-methyltransferase 1: C6568_06320.
3) S-Adenosyl-L-homocysteine <=> L-Homocysteine. S-Adenosyl-L-homocysteine + H2O <=> Adenosine + L-Homocysteine (R00192, EC 3.13.2.1). Catalysed by adenosylhomocysteinase: C6568_05210.
4) L-Serine + L-Homocysteine <=> L-Cystathionine. Reaction R01290. No gene is listed for this step.

Reaction sequence 69 (genes listed for only part of it)
1) L-Arginine <=> Agmatine. L-Arginine <=> Agmatine + CO2 (R00566, EC 4.1.1.19). Catalysed by arginine decarboxylase: C6568_00130.
2) Agmatine <=> Putrescine. Reaction R01157. No gene is listed for this step.
3) New starting compound: S-Adenosyl-L-methionine <=> S-Adenosylmethioninamine. S-Adenosyl-L-methionine + H+ <=> S-Adenosylmethioninamine + CO2 (R00178, EC 4.1.1.50). Catalysed by S-adenosylmethionine decarboxylase: speD (C6568_04310).
4) S-Adenosylmethioninamine + Putrescine <=> Spermidine. S-Adenosylmethioninamine + Putrescine <=> 5'-Methylthioadenosine + Spermidine (R01920, EC 2.5.1.16). Catalysed by spermidine synthase: C6568_04315, C6568_09655.

Reaction sequence 70 (genes listed for only part of it)
1) Tetrahydrofolate <=> 5,10-Methylenetetrahydrofolate. Reaction R00945 (glyA), as in step 1 of reaction sequence 59.
2) 5,10-Methylenetetrahydrofolate <=> 5,10-Methenyltetrahydrofolate. 5,10-Methylenetetrahydrofolate + NADP+ <=> 5,10-Methenyltetrahydrofolate + NADPH (R01220, EC 1.5.1.5). Catalysed by methylenetetrahydrofolate dehydrogenase (NADP+) / methenyltetrahydrofolate cyclohydrolase: C6568_17480.
3) 5,10-Methenyltetrahydrofolate <=> 10-Formyltetrahydrofolate. 5,10-Methenyltetrahydrofolate + H2O <=> 10-Formyltetrahydrofolate + H+ (R01655, EC 3.5.4.9). Catalysed by methylenetetrahydrofolate dehydrogenase (NADP+) / methenyltetrahydrofolate cyclohydrolase: C6568_17480.
4) 10-Formyltetrahydrofolate <=> Tetrahydrofolate. Reaction R00943. No gene is listed for this step.

Reaction sequence 71 (genes listed for only part of it)
1) beta-D-Glucose 6-phosphate <=> D-Glucono-1,5-lactone 6-phosphate. Reaction R02736 (zwf), as in step 1 of reaction sequence 52.
2) D-Glucono-1,5-lactone 6-phosphate <=> 6-Phospho-D-gluconate. Reaction R02035. No gene is listed for this step.
3) 6-Phospho-D-gluconate <=> 2-Dehydro-3-deoxy-6-phospho-D-gluconate. 6-Phospho-D-gluconate <=> 2-Dehydro-3-deoxy-6-phospho-D-gluconate + H2O (R02036, EC 4.2.1.12). Catalysed by phosphogluconate dehydratase: C6568_01020.
4) 2-Dehydro-3-deoxy-6-phospho-D-gluconate <=> D-Glyceraldehyde 3-phosphate + Pyruvate (R05605, EC 4.1.2.14). Catalysed by 2-dehydro-3-deoxyphosphogluconate aldolase / (4S)-4-hydroxy-2-oxoglutarate aldolase: C6568_01015.

Reaction sequence 72 (genes listed for only part of it)
1) Pyruvate <=> (R)-2-Methylmalate. Reaction R07399. No gene is listed for this step.
2) (R)-2-Methylmalate <=> 2-Methylmaleate. (R)-2-Methylmalate <=> 2-Methylmaleate + H2O (R03896, EC 4.2.1.35). Catalysed by 3-isopropylmalate/(R)-2-methylmalate dehydratase large subunit: leuC; 3-isopropylmalate/(R)-2-methylmalate dehydratase small subunit: leuD.
3) 2-Methylmaleate <=> D-erythro-3-Methylmalate. 2-Methylmaleate + H2O <=> D-erythro-3-Methylmalate (R03898, EC 4.2.1.35). Catalysed by 3-isopropylmalate/(R)-2-methylmalate dehydratase large subunit: leuC; 3-isopropylmalate/(R)-2-methylmalate dehydratase small subunit: leuD.
4) D-erythro-3-Methylmalate <=> 2-Oxobutanoate. 2-Oxobutanoate + CO2 + NADH + H+ <=> D-erythro-3-Methylmalate + NAD+ (R00994, EC 1.1.1.85). Catalysed by 3-isopropylmalate dehydrogenase: leuB.

Reaction sequence 73 (genes listed for only part of it)
1) 5-(2-Hydroxyethyl)-4-methylthiazole <=> 4-Methyl-5-(2-phosphooxyethyl)thiazole. Reaction R04448. No gene is listed for this step.
2) New starting compound: 4-Amino-5-hydroxymethyl-2-methylpyrimidine <=> 4-Amino-2-methyl-5-(phosphooxymethyl)pyrimidine. ATP + 4-Amino-5-hydroxymethyl-2-methylpyrimidine <=> ADP + 4-Amino-2-methyl-5-(phosphooxymethyl)pyrimidine (R03471, EC 2.7.1.49). Catalysed by hydroxymethylpyrimidine/phosphomethylpyrimidine kinase: C6568_12225, thiD.
3) 4-Amino-2-methyl-5-(phosphooxymethyl)pyrimidine <=> 4-Amino-5-hydroxymethyl-2-methylpyrimidine diphosphate. Reaction R04509 (C6568_12225, thiD), as in step 7 of reaction sequence 61.
4) 4-Amino-5-hydroxymethyl-2-methylpyrimidine diphosphate + 4-Methyl-5-(2-phosphooxyethyl)thiazole <=> Thiamin monophosphate. 4-Amino-5-hydroxymethyl-2-methylpyrimidine diphosphate + 4-Methyl-5-(2-phosphooxyethyl)thiazole <=> Diphosphate + Thiamin monophosphate (R03223, EC 2.5.1.3). Catalysed by thiamine-phosphate pyrophosphorylase: C6568_14695.

Reaction sequence 74 (genes listed for only part of it)
1) Dimethylallyl diphosphate + Isopentenyl diphosphate <=> Geranyl diphosphate. Dimethylallyl diphosphate + Isopentenyl diphosphate <=> Diphosphate + Geranyl diphosphate (R01658, EC 2.5.1.1). Catalysed by farnesyl diphosphate synthase: C6568_13750.
2) Geranyl diphosphate + Isopentenyl diphosphate <=> trans,trans-Farnesyl diphosphate. Geranyl diphosphate + Isopentenyl diphosphate <=> Diphosphate + trans,trans-Farnesyl diphosphate (R02003, EC 2.5.1.10). Catalysed by farnesyl diphosphate synthase: C6568_13750.
3) trans,trans-Farnesyl diphosphate + Isopentenyl diphosphate <=> Geranylgeranyl diphosphate. Reaction R02061. No gene is listed for this step.

Reaction sequence 75 (genes listed for only part of it)
1) Putrescine <=> N-Acetylputrescine. Reaction R01156. No gene is listed for this step.
2) N-Acetylputrescine <=> N4-Acetylaminobutanal. N-Acetylputrescine + H2O + Oxygen <=> N4-Acetylaminobutanal + Ammonia + Hydrogen peroxide (R04025, EC 1.4.3.4). Catalysed by monoamine oxidase: C6568_15135.
3) N4-Acetylaminobutanal <=> 4-Acetamidobutanoate. N4-Acetylaminobutanal + NAD+ + H2O <=> 4-Acetamidobutanoate + NADH + H+ (R05050, EC 1.2.1.3). Catalysed by aldehyde dehydrogenase (NAD+): C6568_01395.
4) 4-Acetamidobutanoate <=> 4-Aminobutanoate. Reaction R01987. No gene is listed for this step.

Reaction sequence 76 (genes listed for only part of it)
1) Propanoyl-CoA <=> (S)-Methylmalonyl-CoA. ATP + Propanoyl-CoA + HCO3- <=> ADP + Orthophosphate + (S)-Methylmalonyl-CoA (R01859, EC 6.4.1.3). Catalysed by propionyl-CoA carboxylase alpha subunit: C6568_00930; propionyl-CoA carboxylase beta subunit: C6568_00925.
2) (S)-Methylmalonyl-CoA <=> (R)-Methylmalonyl-CoA. Reaction R02765. No gene is listed for this step.
3) (R)-Methylmalonyl-CoA <=> Succinyl-CoA (R00833, EC 5.4.99.2). Catalysed by methylmalonyl-CoA mutase: C6568_00915.

Reaction sequence 77 (genes listed for only part of it)
1) Sedoheptulose 7-phosphate <=> D-glycero-alpha-D-manno-Heptose 7-phosphate (R09769, EC 5.3.1.28). Catalysed by D-sedoheptulose 7-phosphate isomerase: C6568_06970.
2) D-glycero-alpha-D-manno-Heptose 7-phosphate <=> D-glycero-alpha-D-manno-Heptose 1,7-bisphosphate. Reaction R09770. No gene is listed for this step.
3) D-glycero-alpha-D-manno-Heptose 1,7-bisphosphate <=> D-glycero-alpha-D-manno-Heptose 1-phosphate. D-glycero-alpha-D-manno-Heptose 1,7-bisphosphate + H2O <=> D-glycero-alpha-D-manno-Heptose 1-phosphate + Orthophosphate (R09771, EC 3.1.3.83). Catalysed by D-glycero-D-manno-heptose 1,7-bisphosphate phosphatase: C6568_05930.
4) D-glycero-alpha-D-manno-Heptose 1-phosphate <=> GDP-D-glycero-alpha-D-manno-heptose. Reaction R09772. No gene is listed for this step.

Reaction sequence 78 (genes listed for only part of it)
1) S,S-Dimethyl-beta-propiothetin <=> 3-(Methylthio)propanoate. Reaction R10333. No gene is listed for this step.
2) 3-(Methylthio)propanoate <=> 3-(Methylthio)propanoyl-CoA. ATP + 3-(Methylthio)propanoate + CoA <=> AMP + Diphosphate + 3-(Methylthio)propanoyl-CoA (R10820, EC 6.2.1.44). Catalysed by 3-(methylthio)propionyl---CoA ligase: C6568_02045, C6568_14615.
3) 3-(Methylthio)propanoyl-CoA <=> 3-(Methylthio)acryloyl-CoA. 3-(Methylthio)propanoyl-CoA + Acceptor <=> 3-(Methylthio)acryloyl-CoA + Reduced acceptor (R11130, EC 1.3.99.41). Catalysed by 3-(methylsulfanyl)propanoyl-CoA dehydrogenase: C6568_02160, C6568_05370.
4) 3-(Methylthio)acryloyl-CoA <=> Methanethiol + Acetaldehyde. Reaction R10936. No gene is listed for this step.

This pathway is Metabolic pathways - Melaminivora suipulveris.
KEGG pathway mela01100
